Complex alcohol metabolism in Saccharomyces cerevisiae S288C
Subsystem of The Consensus Genome-Scale Metabolic Model of Yeast (hongzhonglu/digital_cell_course), a genome-scale metabolic model of Saccharomyces cerevisiae S288C. It holds 13 reactions and 13 genes.

1. 3-isopropylmalate 3-methyltransferase, EC 2.1.1.145
   (2R,3S)-3-isopropylmalate + S-adenosyl-L-methionine => 3-hydroxy-2-isopropyl-4-methoxy-4-oxobutanoate + S-adenosyl-L-homocysteine  (cytoplasm)
   Genes: TMT1 [YER175C]
   Evidence: PMID 15147181

2. 3-methyl-2-oxobutanoate decarboxylase, EC 4.1.1.-, 4.1.1.1, 4.1.1.43, 4.1.1.74
   3-methyl-2-oxobutanoate + H+ => CO2 + isobutyraldehyde  (cytoplasm)
   Genes: PDC6 [YGR087C] or PDC1 [YLR044C] or PDC5 [YLR134W]
   Evidence: PMID 12902239
   MetaNetX MNXR94922

3. aldehyde dehydrogenase (isobutyl alcohol, NAD), EC 1.1.1.-, 1.1.1.1, 1.1.1.284
   H+ + isobutyraldehyde + NADH => isobutanol + NAD  (cytoplasm)
   Genes: ADH5 [YBR145W] or SFA1 [YDL168W] or ADH1 [YOL086C]
   Evidence: PMID 12702265
   MetaNetX MNXR95718

4. aldehyde dehydrogenase (isobutyl alcohol, NADP), EC 1.1.1.2
   H+ + isobutyraldehyde + NADPH => isobutanol + NADP(+)  (cytoplasm)
   Genes: ADH7 [YCR105W] or ADH6 [YMR318C]
   Evidence: PMID 11742541, 12423374
   MetaNetX MNXR95719

5. 3-methyl-2-oxopentanoate decarboxylase, EC 4.1.1.-, 4.1.1.1, 4.1.1.43, 4.1.1.74
   (S)-3-methyl-2-oxopentanoate + H+ => 2-methylbutanal + CO2  (cytoplasm)
   Genes: THI3 [YDL080C] or PDC6 [YGR087C] or PDC1 [YLR044C] or PDC5 [YLR134W]
   Evidence: PMID 12902239
   KEGG R03894; MetaNetX MNXR94925

6. aldehyde dehydrogenase (2-methylbutanol, NAD), EC 1.1.1.-, 1.1.1.1, 1.1.1.284
   2-methylbutanal + H+ + NADH => 2-methylbutanol + NAD  (cytoplasm)
   Genes: ADH5 [YBR145W] or SFA1 [YDL168W] or ADH1 [YOL086C]
   Evidence: PMID 12702265
   MetaNetX MNXR95716

7. aldehyde dehydrogenase (2-methylbutanol, NADP), EC 1.1.1.-, 1.1.1.2
   2-methylbutanal + H+ + NADPH => 2-methylbutanol + NADP(+)  (cytoplasm)
   Genes: ADH7 [YCR105W] or YPR1 [YDR368W] or ADH6 [YMR318C]
   Evidence: PMID 12210903, 12423374
   MetaNetX MNXR95717

8. 4-methyl-2-oxopentanoate decarboxylase, EC 4.1.1.-
   4-methyl-2-oxopentanoate + H+ => 3-methylbutanal + CO2  (cytoplasm)
   Genes: THI3 [YDL080C]
   Evidence: PMID 12902239
   MetaNetX MNXR137950
   Note: MetaNetX ID curated (PR #220)

9. aldehyde dehydrogenase (isoamyl alcohol, NAD), EC 1.1.1.-, 1.1.1.1, 1.1.1.284
   3-methylbutanal + H+ + NADH => isoamylol + NAD  (cytoplasm)
   Genes: ADH5 [YBR145W] or SFA1 [YDL168W] or ADH1 [YOL086C]
   Evidence: PMID 12702265
   KEGG R05685; MetaNetX MNXR138038
   Note: MetaNetX ID curated (PR #220)

10. aldehyde dehydrogenase (isoamyl alcohol, NADP), EC 1.1.1.2
   3-methylbutanal + H+ + NADPH => isoamylol + NADP(+)  (cytoplasm)
   Genes: ADH7 [YCR105W] or ADH6 [YMR318C]
   Evidence: PMID 11742541, 12423374
   KEGG R05686; MetaNetX MNXR138039
   Note: MetaNetX ID curated (PR #220)

11. aldehyde dehydrogenase (2-methylbutanol, NAD), EC 1.1.1.1
   2-methylbutanal + H+ + NADH => 2-methylbutanol + NAD  (mitochondrion)
   Genes: ADH4 [YGL256W] or ADH3 [YMR083W]
   Evidence: PMID 12499363
   MetaNetX MNXR95716

12. aldehyde dehydrogenase (isoamyl alcohol, NAD), EC 1.1.1.1
   3-methylbutanal + H+ + NADH => isoamylol + NAD  (mitochondrion)
   Genes: ADH4 [YGL256W] or ADH3 [YMR083W]
   Evidence: PMID 12499363
   KEGG R05685; MetaNetX MNXR138038
   Note: MetaNetX ID curated (PR #220)

13. aldehyde dehydrogenase (isobutyl alcohol, NAD), EC 1.1.1.1
   H+ + isobutyraldehyde + NADH => isobutanol + NAD  (mitochondrion)
   Genes: ADH4 [YGL256W] or ADH3 [YMR083W]
   Evidence: PMID 12499363
   MetaNetX MNXR95718

Genes: TMT1, PDC6, PDC1, PDC5, THI3, ADH5, SFA1, ADH1, ADH4, ADH3, ADH7, YPR1, ADH6